# Terpenoid backbone biosynthesis - Marinobacter sp. RI1
KEGG pathway mrx00900
Organism: Marinobacter sp. RI1 (Prokaryotes > Bacteria > other Gammaproteobacteria > Marinobacter)
Genes are placed on KEGG's reference pathway by orthology. The organism may not use every step.
Only part of this genome's gene assignments is listed here.
Class: Metabolism > Metabolism of terpenoids and polyketides

[C5 isoprenoid biosynthesis, non-mevalonate pathway (module M00096, partly present)]
1) D-Glyceraldehyde 3-phosphate + Pyruvate <=> 1-Deoxy-D-xylulose 5-phosphate. Pyruvate + D-Glyceraldehyde 3-phosphate <=> 1-Deoxy-D-xylulose 5-phosphate + CO2 (R05636, EC 2.2.1.7). Catalysed by 1-deoxy-D-xylulose-5-phosphate synthase: dxs (MspRI1_32370).
2) 1-Deoxy-D-xylulose 5-phosphate => 2-C-Methyl-D-erythritol 4-phosphate. 2-C-Methyl-D-erythritol 4-phosphate + NADP+ <=> 1-Deoxy-D-xylulose 5-phosphate + NADPH + H+ (R05688, EC 1.1.1.267). Catalysed by 1-deoxy-D-xylulose-5-phosphate reductoisomerase: ispC (MspRI1_18040).
3) 2-C-Methyl-D-erythritol 4-phosphate => 4-(Cytidine 5'-diphospho)-2-C-methyl-D-erythritol. 2-C-Methyl-D-erythritol 4-phosphate + CTP <=> 4-(Cytidine 5'-diphospho)-2-C-methyl-D-erythritol + Diphosphate (R05633, EC 2.7.7.60). Catalysed by 2-C-methyl-D-erythritol 4-phosphate cytidylyltransferase: ispD (MspRI1_19030).
4) 4-(Cytidine 5'-diphospho)-2-C-methyl-D-erythritol => 2-Phospho-4-(cytidine 5'-diphospho)-2-C-methyl-D-erythritol. 4-(Cytidine 5'-diphospho)-2-C-methyl-D-erythritol + ATP <=> 2-Phospho-4-(cytidine 5'-diphospho)-2-C-methyl-D-erythritol + ADP (R05634, EC 2.7.1.148). Catalysed by 4-diphosphocytidyl-2-C-methyl-D-erythritol kinase: ispE (MspRI1_31670).
5) 2-Phospho-4-(cytidine 5'-diphospho)-2-C-methyl-D-erythritol => 2-C-Methyl-D-erythritol 2,4-cyclodiphosphate. 2-Phospho-4-(cytidine 5'-diphospho)-2-C-methyl-D-erythritol <=> 2-C-Methyl-D-erythritol 2,4-cyclodiphosphate + CMP (R05637, EC 4.6.1.12). Catalysed by 2-C-methyl-D-erythritol 2,4-cyclodiphosphate synthase: ispF (MspRI1_19040).
6) 2-C-Methyl-D-erythritol 2,4-cyclodiphosphate => 1-Hydroxy-2-methyl-2-butenyl 4-diphosphate. 2-C-Methyl-D-erythritol 2,4-cyclodiphosphate + 2 Reduced ferredoxin <=> 1-Hydroxy-2-methyl-2-butenyl 4-diphosphate + H2O + 2 Oxidized ferredoxin (R08689, EC 1.17.7.1). Catalysed by (E)-4-hydroxy-3-methylbut-2-enyl-diphosphate synthase: ispG (MspRI1_20840). Alternatively: 1-Hydroxy-2-methyl-2-butenyl 4-diphosphate + H2O + Oxidized flavodoxin <=> 2-C-Methyl-D-erythritol 2,4-cyclodiphosphate + Reduced flavodoxin (R10859, EC 1.17.7.3). Catalysed by (E)-4-hydroxy-3-methylbut-2-enyl-diphosphate synthase: ispG.
7) 1-Hydroxy-2-methyl-2-butenyl 4-diphosphate => Isopentenyl diphosphate. 1-Hydroxy-2-methyl-2-butenyl 4-diphosphate + 2 Reduced ferredoxin + 2 H+ <=> Isopentenyl diphosphate + 2 Oxidized ferredoxin + H2O (R05884, EC 1.17.7.4). Catalysed by 4-hydroxy-3-methylbut-2-en-1-yl diphosphate reductase: ispH (MspRI1_32980).
8) Isopentenyl diphosphate <=> Dimethylallyl diphosphate. Reaction R01123.

[C10-C20 isoprenoid biosynthesis, bacteria (module M00364, partly present)]
1) Dimethylallyl diphosphate + Isopentenyl diphosphate => Geranyl diphosphate. Dimethylallyl diphosphate + Isopentenyl diphosphate <=> Diphosphate + Geranyl diphosphate (R01658, EC 2.5.1.1). Catalysed by geranylgeranyl diphosphate synthase, type II: MspRI1_32360.
2) Geranyl diphosphate + Isopentenyl diphosphate => trans,trans-Farnesyl diphosphate. Geranyl diphosphate + Isopentenyl diphosphate <=> Diphosphate + trans,trans-Farnesyl diphosphate (R02003, EC 2.5.1.10). Catalysed by geranylgeranyl diphosphate synthase, type II: MspRI1_32360.
3) trans,trans-Farnesyl diphosphate + Isopentenyl diphosphate => Geranylgeranyl diphosphate. trans,trans-Farnesyl diphosphate + Isopentenyl diphosphate <=> Diphosphate + Geranylgeranyl diphosphate (R02061, EC 2.5.1.29). Catalysed by geranylgeranyl diphosphate synthase, type II: MspRI1_32360.

[Further reactions]
  trans-Anhydromevalonate 5-phosphate => Isopentenyl phosphate. trans-Anhydromevalonate 5-phosphate <=> Isopentenyl phosphate + CO2 (R12895, EC 4.1.1.126). Catalysed by flavin prenyltransferase: ubiX (MspRI1_31990).
  1-Hydroxy-2-methyl-2-butenyl 4-diphosphate => Dimethylallyl diphosphate. Dimethylallyl diphosphate + 2 Oxidized ferredoxin + H2O <=> 1-Hydroxy-2-methyl-2-butenyl 4-diphosphate + 2 Reduced ferredoxin + 2 H+ (R08210, EC 1.17.7.4). Catalysed by 4-hydroxy-3-methylbut-2-en-1-yl diphosphate reductase: ispH.
  trans,trans-Farnesyl diphosphate => di-trans,poly-cis-Undecaprenyl diphosphate. trans,trans-Farnesyl diphosphate + 8 Isopentenyl diphosphate <=> di-trans,poly-cis-Undecaprenyl diphosphate + 8 Diphosphate (R06447, EC 2.5.1.31). Catalysed by undecaprenyl diphosphate synthase: uppS (MspRI1_18020).
